One subsystem of tarmodelcandida (hongzhonglu/AlphaGEM), a genome-scale metabolic model of an organism or community that the file does not name: 72 reactions and 2 genes.

reaction | equation | compartment | EC | gene rule | PMID
laurate transport, cytoplasm-ER membrane | laurate [cytosol] <-> laurate [erm] | several | - | - | -
myristate transport, cytoplasm-ER membrane | myristate [cytosol] <-> myristate [erm] | several | - | - | -
palmitate transport, cytoplasm-ER membrane | palmitate [cytosol] <-> palmitate [erm] | several | - | - | -
palmitoleate transport, cytoplasm-ER membrane | palmitoleate [cytosol] <-> palmitoleate [erm] | several | - | - | -
stearate transport, cytoplasm-ER membrane | stearate [cytosol] <-> stearate [erm] | several | - | - | -
oleate transport, cytoplasm-ER membrane | oleate [cytosol] <-> oleate [erm] | several | - | - | -
malonyl-CoA transport, cytoplasm-ER membrane | malonyl-CoA [cytosol] <-> malonyl-CoA [erm] | several | - | - | -
lauroyl-CoA transport, cytoplasm-ER membrane | lauroyl-CoA [cytosol] <-> lauroyl-CoA [erm] | several | - | - | -
myristoyl-CoA transport, cytoplasm-ER membrane | myristoyl-CoA [cytosol] <-> myristoyl-CoA [erm] | several | - | - | -
palmitoyl-CoA transport, cytoplasm-ER membrane | palmitoyl-CoA [cytosol] <-> palmitoyl-CoA [erm] | several | - | - | -
palmitoleoyl-CoA transport, cytoplasm-ER membrane | palmitoleoyl-CoA(4-) [cytosol] <-> palmitoleoyl-CoA(4-) [erm] | several | - | - | -
stearoyl-CoA transport, cytoplasm-ER membrane | stearoyl-CoA [cytosol] <-> stearoyl-CoA [erm] | several | - | - | -
oleoyl-CoA transport, cytoplasm-ER membrane | oleoyl-CoA [cytosol] <-> oleoyl-CoA [erm] | several | - | - | -
icosanoyl-CoA transport, cytoplasm-ER membrane | icosanoyl-CoA [cytosol] <-> icosanoyl-CoA [erm] | several | - | - | -
docosanoyl-CoA transport, cytoplasm-ER membrane | docosanoyl-CoA [cytosol] <-> docosanoyl-CoA [erm] | several | - | - | -
tetracosanoyl-CoA transport, cytoplasm-ER membrane | tetracosanoyl-CoA [cytosol] <-> tetracosanoyl-CoA [erm] | several | - | - | -
hexacosanoyl-CoA transport, cytoplasm-ER membrane | hexacosanoyl-CoA [cytosol] <-> hexacosanoyl-CoA [erm] | several | - | - | -
H+ transport, cytoplasm-ER membrane | H+ [cytosol] <-> H+ [erm] | several | - | - | -
H2O transport, cytoplasm-ER membrane | H2O [cytosol] <-> H2O [erm] | several | - | Q5A1Z4 | -
CO2 transport, cytoplasm-ER membrane | CO2 [cytosol] <-> CO2 [erm] | several | - | - | -
coenzyme A transport, cytoplasm-ER membrane | CoA [cytosol] <-> CoA [erm] | several | - | - | -
NADPH transport, cytoplasm-ER membrane | NADPH [cytosol] <-> NADPH [erm] | several | - | - | -
NADP(+) transport, cytoplasm-ER membrane | NADP(+) [cytosol] <-> NADP(+) [erm] | several | - | - | -
O2 transport, cytoplasm-ER membrane | oxygen [cytosol] <-> oxygen [erm] | several | - | - | -
NADH transport, cytoplasm-ER membrane | NADH [cytosol] <-> NADH [erm] | several | - | - | -
NAD transport, cytoplasm-ER membrane | NAD [cytosol] <-> NAD [erm] | several | - | - | -
glycerol 3-phosphate transport, cytoplasm-ER membrane | glycerol 3-phosphate [cytosol] <-> glycerol 3-phosphate [erm] | several | - | - | -
dihydroxyacetone phosphate transport, cytoplasm-ER membrane | dihydroxyacetone phosphate [cytosol] <-> dihydroxyacetone phosphate [erm] | several | - | - | -
diphosphate transport, cytoplasm-ER membrane | diphosphate [cytosol] <-> diphosphate [erm] | several | - | - | -
phosphate transport, cytoplasm-ER membrane | phosphate [cytosol] <-> phosphate [erm] | several | - | - | -
CTP transport, cytoplasm-ER membrane | CTP [cytosol] <-> CTP [erm] | several | - | - | -
CDP transport, cytoplasm-ER membrane | CDP [cytosol] <-> CDP [erm] | several | - | - | -
CMP transport, cytoplasm-ER membrane | CMP [cytosol] <-> CMP [erm] | several | - | - | -
CDP-ethanolamine transport, cytoplasm-ER membrane | CDP-ethanolamine [cytosol] <-> CDP-ethanolamine [erm] | several | - | - | -
CDP-choline transport, cytoplasm-ER membrane | CDP-choline [cytosol] <-> CDP-choline [erm] | several | - | - | -
ATP transport, cytoplasm-ER membrane | ATP [cytosol] <-> ATP [erm] | several | - | - | -
AMP transport, cytoplasm-ER membrane | AMP [cytosol] <-> AMP [erm] | several | - | - | -
L-serine transport, cytoplasm-ER membrane | L-serine [cytosol] <-> L-serine [erm] | several | - | A0A1D8PK89 | -
myo-inositol transport, cytoplasm-ER membrane | myo-inositol [cytosol] <-> myo-inositol [erm] | several | - | - | -
S-adenosyl-L-methionine transport, cytoplasm-ER membrane | S-adenosyl-L-methionine [cytosol] <-> S-adenosyl-L-methionine [erm] | several | - | - | -
S-adenosyl-L-homocysteine transport, cytoplasm-ER membrane | S-adenosyl-L-homocysteine [cytosol] <-> S-adenosyl-L-homocysteine [erm] | several | - | - | -
episterol transport, cytoplasm-ER membrane | episterol [cytosol] <-> episterol [erm] | several | - | - | -
fecosterol transport, cytoplasm-ER membrane | fecosterol [cytosol] <-> fecosterol [erm] | several | - | - | -
lanosterol transport, cytoplasm-ER membrane | lanosterol [cytosol] <-> lanosterol [erm] | several | - | - | -
ergosterol transport, cytoplasm-ER membrane | ergosterol [cytosol] <-> ergosterol [erm] | several | - | - | -
zymosterol transport, cytoplasm-ER membrane | zymosterol [cytosol] <-> zymosterol [erm] | several | - | - | -
diglyceride (1-16:0, 2-16:1) transport, cytoplasm-ER membrane | diglyceride (1-16:0, 2-16:1) [cytosol] <-> diglyceride (1-16:0, 2-16:1) [erm] | several | - | - | -
diglyceride (1-16:1, 2-16:1) transport, cytoplasm-ER membrane | diglyceride (1-16:1, 2-16:1) [cytosol] <-> diglyceride (1-16:1, 2-16:1) [erm] | several | - | - | -
diglyceride (1-18:0, 2-16:1) transport, cytoplasm-ER membrane | diglyceride (1-18:0, 2-16:1) [cytosol] <-> diglyceride (1-18:0, 2-16:1) [erm] | several | - | - | -
diglyceride (1-18:1, 2-16:1) transport, cytoplasm-ER membrane | diglyceride (1-18:1, 2-16:1) [cytosol] <-> diglyceride (1-18:1, 2-16:1) [erm] | several | - | - | -
diglyceride (1-16:0, 2-18:1) transport, cytoplasm-ER membrane | diglyceride (1-16:0, 2-18:1) [cytosol] <-> diglyceride (1-16:0, 2-18:1) [erm] | several | - | - | -
diglyceride (1-16:1, 2-18:1) transport, cytoplasm-ER membrane | diglyceride (1-16:1, 2-18:1) [cytosol] <-> diglyceride (1-16:1, 2-18:1) [erm] | several | - | - | -
diglyceride (1-18:0, 2-18:1) transport, cytoplasm-ER membrane | diglyceride (1-18:0, 2-18:1) [cytosol] <-> diglyceride (1-18:0, 2-18:1) [erm] | several | - | - | -
diglyceride (1-18:1, 2-18:1) transport, cytoplasm-ER membrane | diglyceride (1-18:1, 2-18:1) [cytosol] <-> diglyceride (1-18:1, 2-18:1) [erm] | several | - | - | -
1-phosphatidyl-1D-myo-inositol (1-16:0, 2-16:1) transport, cytoplasm-ER membrane | 1-phosphatidyl-1D-myo-inositol (1-16:0, 2-16:1) [cytosol] <-> 1-phosphatidyl-1D-myo-inositol (1-16:0, 2-16:1) [erm] | several | - | - | -
1-phosphatidyl-1D-myo-inositol (1-16:1, 2-16:1) transport, cytoplasm-ER membrane | 1-phosphatidyl-1D-myo-inositol (1-16:1, 2-16:1) [cytosol] <-> 1-phosphatidyl-1D-myo-inositol (1-16:1, 2-16:1) [erm] | several | - | - | -
1-phosphatidyl-1D-myo-inositol (1-18:0, 2-16:1) transport, cytoplasm-ER membrane | 1-phosphatidyl-1D-myo-inositol (1-18:0, 2-16:1) [cytosol] <-> 1-phosphatidyl-1D-myo-inositol (1-18:0, 2-16:1) [erm] | several | - | - | -
1-phosphatidyl-1D-myo-inositol (1-18:1, 2-16:1) transport, cytoplasm-ER membrane | 1-phosphatidyl-1D-myo-inositol (1-18:1, 2-16:1) [cytosol] <-> 1-phosphatidyl-1D-myo-inositol (1-18:1, 2-16:1) [erm] | several | - | - | -
1-phosphatidyl-1D-myo-inositol (1-16:0, 2-18:1) transport, cytoplasm-ER membrane | 1-phosphatidyl-1D-myo-inositol (1-16:0, 2-18:1) [cytosol] <-> 1-phosphatidyl-1D-myo-inositol (1-16:0, 2-18:1) [erm] | several | - | - | -
1-phosphatidyl-1D-myo-inositol (1-16:1, 2-18:1) transport, cytoplasm-ER membrane | 1-phosphatidyl-1D-myo-inositol (1-16:1, 2-18:1) [cytosol] <-> 1-phosphatidyl-1D-myo-inositol (1-16:1, 2-18:1) [erm] | several | - | - | -
1-phosphatidyl-1D-myo-inositol (1-18:0, 2-18:1) transport, cytoplasm-ER membrane | 1-phosphatidyl-1D-myo-inositol (1-18:0, 2-18:1) [cytosol] <-> 1-phosphatidyl-1D-myo-inositol (1-18:0, 2-18:1) [erm] | several | - | - | -
1-phosphatidyl-1D-myo-inositol (1-18:1, 2-18:1) transport, cytoplasm-ER membrane | 1-phosphatidyl-1D-myo-inositol (1-18:1, 2-18:1) [cytosol] <-> 1-phosphatidyl-1D-myo-inositol (1-18:1, 2-18:1) [erm] | several | - | - | -
sn-glycero-3-phosphocholine transport, ER membrane-cytoplasm | sn-glycero-3-phosphocholine [erm] <-> sn-glycero-3-phosphocholine [cytosol] | several | - | - | -
ergosterol ester transport, ER membrane-cytoplasm | ergosterol ester backbone [erm] <-> ergosterol ester backbone [cytosol] | several | - | - | -
phosphatidyl-L-serine transport, ER membrane-cytoplasm | phosphatidyl-L-serine backbone [erm] <-> phosphatidyl-L-serine backbone [cytosol] | several | - | - | -
phosphatidylcholine transport, ER membrane-cytoplasm | phosphatidylcholine backbone [erm] <-> phosphatidylcholine backbone [cytosol] | several | - | - | -
phosphatidylethanolamine transport, ER membrane-cytoplasm | phosphatidylethanolamine backbone [erm] <-> phosphatidylethanolamine backbone [cytosol] | several | - | - | -
triglyceride transport, ER membrane-cytoplasm | triglyceride backbone [erm] <-> triglyceride backbone [cytosol] | several | - | - | -
phosphatidate transport | phosphatidate backbone [erm] -> phosphatidate backbone [cytosol] | several | - | - | -
diglyceride transport | diglyceride backbone [erm] -> diglyceride backbone [cytosol] | several | - | - | -
sn-2-acyl-1-lysophosphatidylinositol transport | sn-2-acyl-1-lysophosphatidylinositol backbone [erm] -> sn-2-acyl-1-lysophosphatidylinositol backbone [cytosol] | several | - | - | -
ATP transport | ATP [cytosol] + ADP [erm] <-> ADP [cytosol] + ATP [erm] | several | 2.7.4.6 | - | -

Genes: Q5A1Z4, A0A1D8PK89

Subsystem: Transport [c, erm]